# Biosynthesis of cofactors - Flagellimonas maritima
KEGG pathway spon01240
Organism: Flagellimonas maritima (Prokaryotes > Bacteria > Bacteroidota > Flagellimonas)
The steps and any description are KEGG's general ones. This genome's genes are matched to them by orthology.
Class: Pathway map

Heme biosynthesis, plants and bacteria, glutamate => heme (module M00121, complete in this genome):
(1) L-Glutamate => L-Glutamyl-tRNA(Glu). tRNA(Glu) + L-Glutamate + ATP <=> L-Glutamyl-tRNA(Glu) + Diphosphate + AMP (R05578, EC 6.1.1.17). Catalysed by glutamyl-tRNA synthetase: earS (HME9304_01515).
(2) L-Glutamyl-tRNA(Glu) => (S)-4-Amino-5-oxopentanoate. L-Glutamyl-tRNA(Glu) + NADPH + H+ <=> (S)-4-Amino-5-oxopentanoate + tRNA(Glu) + NADP+ (R04109, EC 1.2.1.70). Catalysed by glutamyl-tRNA reductase: hemA (HME9304_01667).
(3) (S)-4-Amino-5-oxopentanoate => 5-Aminolevulinate. 5-Aminolevulinate <=> (S)-4-Amino-5-oxopentanoate (R02272, EC 5.4.3.8). Catalysed by glutamate-1-semialdehyde 2,1-aminomutase: hemL (HME9304_00928).
(4) 5-Aminolevulinate => Porphobilinogen. 2 5-Aminolevulinate <=> Porphobilinogen + 2 H2O (R00036, EC 4.2.1.24). Catalysed by porphobilinogen synthase: hemB (HME9304_01658).
(5) Porphobilinogen => Hydroxymethylbilane. 4 Porphobilinogen + H2O <=> Hydroxymethylbilane + 4 Ammonia (R00084, EC 2.5.1.61). Catalysed by hydroxymethylbilane synthase: hemC (HME9304_01666).
(6) Hydroxymethylbilane => Uroporphyrinogen III. Hydroxymethylbilane <=> Uroporphyrinogen III + H2O (R03165, EC 4.2.1.75). Catalysed by uroporphyrinogen-III synthase: hemD (HME9304_01111), HME9304_01665.
(7) Uroporphyrinogen III => Coproporphyrinogen III. Uroporphyrinogen III <=> Coproporphyrinogen III + 4 CO2 (R03197, EC 4.1.1.37). Catalysed by uroporphyrinogen decarboxylase: hemE (HME9304_01664).
(8) Coproporphyrinogen III => Protoporphyrinogen IX. Coproporphyrinogen III + Oxygen <=> Protoporphyrinogen IX + 2 CO2 + 2 H2O (R03220, EC 1.3.3.3). Catalysed by coproporphyrinogen III oxidase: cpoX (HME9304_01661). Alternatively: Coproporphyrinogen III + 2 S-Adenosyl-L-methionine <=> Protoporphyrinogen IX + 2 CO2 + 2 L-Methionine + 2 5'-Deoxyadenosine (R06895, EC 1.3.98.3). Catalysed by oxygen-independent coproporphyrinogen III oxidase: HME9304_02044.
(9) Protoporphyrinogen IX => Protoporphyrin. Protoporphyrinogen IX + 3 Acceptor <=> Protoporphyrin + 3 Reduced acceptor (R12605, EC 1.3.99.-). Catalysed by protoporphyrinogen IX oxidase: HME9304_01685.
(10) Protoporphyrin => Heme. Protoporphyrin + Fe2+ <=> Heme + 2 H+ (R00310, EC 4.98.1.1). Catalysed by protoporphyrin/coproporphyrin ferrochelatase: hemH (HME9304_01671).

Pyrimidine ribonucleotide biosynthesis, UMP => UDP/UTP,CDP/CTP (module M00052, complete in this genome):
(1) UMP <=> UDP. ATP + UMP <=> ADP + UDP (R00158, EC 2.7.4.22). Catalysed by uridylate kinase: pyrH (HME9304_02078).
(2) UDP <=> UTP. ATP + UDP <=> ADP + UTP (R00156, EC 2.7.4.6). Catalysed by nucleoside-diphosphate kinase: HME9304_00316.
(3) UTP => CTP. ATP + UTP + Ammonia <=> ADP + Orthophosphate + CTP (R00571, EC 6.3.4.2). Catalysed by CTP synthase: pyrG (HME9304_02639). Alternatively: ATP + UTP + L-Glutamine + H2O <=> ADP + Orthophosphate + CTP + L-Glutamate (R00573, EC 6.3.4.2). Catalysed by CTP synthase: pyrG.
(4) CTP <=> CDP. ATP + CDP <=> ADP + CTP (R00570, EC 2.7.4.6). Catalysed by nucleoside-diphosphate kinase: HME9304_00316.

Coenzyme A biosynthesis, pantothenate => CoA (module M00120, complete in this genome):
(1) Pantothenate => D-4'-Phosphopantothenate. ATP + Pantothenate <=> ADP + D-4'-Phosphopantothenate (R03018, EC 2.7.1.33). Catalysed by type III pantothenate kinase: coaX (HME9304_01010).
(2) D-4'-Phosphopantothenate => (R)-4'-Phosphopantothenoyl-L-cysteine. CTP + D-4'-Phosphopantothenate + L-Cysteine <=> CMP + Diphosphate + (R)-4'-Phosphopantothenoyl-L-cysteine (R04231, EC 6.3.2.5). Catalysed by phosphopantothenoylcysteine decarboxylase / phosphopantothenate---cysteine ligase: HME9304_03407.
(3) (R)-4'-Phosphopantothenoyl-L-cysteine => Pantetheine 4'-phosphate. (R)-4'-Phosphopantothenoyl-L-cysteine <=> Pantetheine 4'-phosphate + CO2 (R03269, EC 4.1.1.36). Catalysed by phosphopantothenoylcysteine decarboxylase / phosphopantothenate---cysteine ligase: HME9304_03407.
(4) Pantetheine 4'-phosphate => Dephospho-CoA. ATP + Pantetheine 4'-phosphate <=> Diphosphate + Dephospho-CoA (R03035, EC 2.7.7.3). Catalysed by pantetheine-phosphate adenylyltransferase: coaD (HME9304_02435).
(5) Dephospho-CoA => CoA. ATP + Dephospho-CoA <=> ADP + CoA (R00130, EC 2.7.1.24). Catalysed by dephospho-CoA kinase: HME9304_03401.

Biotin biosynthesis, pimeloyl-ACP/CoA => biotin (module M00123, complete in this genome):
(1) Pimeloyl-[acyl-carrier protein] => 8-Amino-7-oxononanoate. Pimeloyl-[acyl-carrier protein] + L-Alanine <=> 8-Amino-7-oxononanoate + Acyl-carrier protein + CO2 (R10124, EC 2.3.1.47). Catalysed by 8-amino-7-oxononanoate synthase: bioF (HME9304_00163), HME9304_01197.
(2) New starting compound: Pimeloyl-CoA => 8-Amino-7-oxononanoate. Pimeloyl-CoA + L-Alanine <=> 8-Amino-7-oxononanoate + CoA + CO2 (R03210, EC 2.3.1.47). Catalysed by 8-amino-7-oxononanoate synthase: bioF, HME9304_01197.
(3) 8-Amino-7-oxononanoate => 7,8-Diaminononanoate. S-Adenosyl-L-methionine + 8-Amino-7-oxononanoate <=> S-Adenosyl-4-methylthio-2-oxobutanoate + 7,8-Diaminononanoate (R03231, EC 2.6.1.62). Catalysed by adenosylmethionine---8-amino-7-oxononanoate aminotransferase: bioA (HME9304_01193).
(4) 7,8-Diaminononanoate => Dethiobiotin. ATP + 7,8-Diaminononanoate + CO2 <=> ADP + Orthophosphate + Dethiobiotin (R03182, EC 6.3.3.3). Catalysed by dethiobiotin synthetase: bioD (HME9304_01195).
(5) Dethiobiotin => Biotin. Dethiobiotin + Sulfur donor + 2 S-Adenosyl-L-methionine + 2 e- + 2 H+ <=> Biotin + 2 L-Methionine + 2 5'-Deoxyadenosine (R01078, EC 2.8.1.6). Catalysed by biotin synthase: bioB (HME9304_01190).

Adenine ribonucleotide biosynthesis, IMP => ADP,ATP (module M00049, complete in this genome):
(1) IMP => N6-(1,2-Dicarboxyethyl)-AMP. GTP + IMP + L-Aspartate <=> GDP + Orthophosphate + N6-(1,2-Dicarboxyethyl)-AMP (R01135, EC 6.3.4.4). Catalysed by adenylosuccinate synthase: purA (HME9304_00329).
(2) N6-(1,2-Dicarboxyethyl)-AMP => AMP. N6-(1,2-Dicarboxyethyl)-AMP <=> Fumarate + AMP (R01083, EC 4.3.2.2). Catalysed by adenylosuccinate lyase: purB (HME9304_00056).
(3) AMP => ADP. ATP + AMP <=> 2 ADP (R00127, EC 2.7.4.3). Catalysed by adenylate kinase: HME9304_00837.
(4) ADP => ATP. ATP + NDP <=> ADP + Nucleoside triphosphate (R00331, EC 2.7.4.6). Catalysed by nucleoside-diphosphate kinase: HME9304_00316.

C1-unit interconversion, prokaryotes (module M00140, complete in this genome):
(1) Tetrahydrofolate => 5,10-Methylenetetrahydrofolate. 5,10-Methylenetetrahydrofolate + Glycine + H2O <=> Tetrahydrofolate + L-Serine (R00945, EC 2.1.2.1). Catalysed by glycine hydroxymethyltransferase: glyA (HME9304_03379).
(2) 5,10-Methylenetetrahydrofolate <=> 5,10-Methenyltetrahydrofolate. 5,10-Methylenetetrahydrofolate + NADP+ <=> 5,10-Methenyltetrahydrofolate + NADPH (R01220, EC 1.5.1.5). Catalysed by methylenetetrahydrofolate dehydrogenase (NADP+) / methenyltetrahydrofolate cyclohydrolase: folD (HME9304_00757).
(3) 5,10-Methenyltetrahydrofolate <=> 10-Formyltetrahydrofolate. 5,10-Methenyltetrahydrofolate + H2O <=> 10-Formyltetrahydrofolate + H+ (R01655, EC 3.5.4.9). Catalysed by methylenetetrahydrofolate dehydrogenase (NADP+) / methenyltetrahydrofolate cyclohydrolase: folD.
(4) 10-Formyltetrahydrofolate => Tetrahydrofolate. Tetrahydrofolate + Formate + ATP <=> ADP + Orthophosphate + 10-Formyltetrahydrofolate (R00943, EC 6.3.4.3). Catalysed by formate--tetrahydrofolate ligase: HME9304_01238.

Lipoic acid biosynthesis, plants and bacteria, octanoyl-ACP => dihydrolipoyl-E2/H (module M00881, complete in this genome):
(1) Octanoyl-[acp] => [Lipoyl-carrier protein E2]-N6-octanoyl-L-lysine. Octanoyl-[acp] + Lipoyl-carrier protein E2 <=> [Lipoyl-carrier protein E2]-N6-octanoyl-L-lysine + Acyl-carrier protein (R12427, EC 2.3.1.181). Catalysed by lipoyl(octanoyl) transferase: lipB (HME9304_00900).
(2) [Lipoyl-carrier protein E2]-N6-octanoyl-L-lysine => Enzyme N6-(dihydrolipoyl)lysine. [Lipoyl-carrier protein E2]-N6-octanoyl-L-lysine + [Fe-S] cluster scaffold protein carrying a [4Fe-4S]2+ cluster + 2 S-Adenosyl-L-methionine + 2 Reduced [2Fe-2S] ferredoxin + 8 H+ <=> Enzyme N6-(dihydrolipoyl)lysine + [Fe-S] cluster scaffold protein + 2 Hydrogen sulfide + 4 Fe2+ + 2 L-Methionine + 2 5'-Deoxyadenosine + 2 Oxidized [2Fe-2S] ferredoxin (R12423, EC 2.8.1.8). Catalysed by lipoyl synthase: lipA (HME9304_02404).
(3) From the substrate of step 1: Octanoyl-[acp] => [Glycine cleavage system H]-N6-octanoyl-L-lysine. Octanoyl-[acp] + Glycine cleavage system H <=> [Glycine cleavage system H]-N6-octanoyl-L-lysine + Acyl-carrier protein (R12428, EC 2.3.1.181). Catalysed by lipoyl(octanoyl) transferase: lipB.
(4) [Glycine cleavage system H]-N6-octanoyl-L-lysine => Dihydrolipoylprotein. [Glycine cleavage system H]-N6-octanoyl-L-lysine + [Fe-S] cluster scaffold protein carrying a [4Fe-4S]2+ cluster + 2 S-Adenosyl-L-methionine + 2 Reduced [2Fe-2S] ferredoxin + 8 H+ <=> Dihydrolipoylprotein + [Fe-S] cluster scaffold protein + 2 Hydrogen sulfide + 4 Fe2+ + 2 L-Methionine + 2 5'-Deoxyadenosine + 2 Oxidized [2Fe-2S] ferredoxin (R12424, EC 2.8.1.8). Catalysed by lipoyl synthase: lipA.

Riboflavin biosynthesis, plants and bacteria, GTP => riboflavin/FMN/FAD (module M00125, partly present):
(1) GTP => 2,5-Diamino-6-(5-phospho-D-ribosylamino)pyrimidin-4(3H)-one. GTP + 4 H2O <=> Formate + 2,5-Diamino-6-(5-phospho-D-ribosylamino)pyrimidin-4(3H)-one + 2 Orthophosphate (R00425, EC 3.5.4.25). Catalysed by 3,4-dihydroxy 2-butanone 4-phosphate synthase / GTP cyclohydrolase II: HME9304_03324.
(2) 2,5-Diamino-6-(5-phospho-D-ribosylamino)pyrimidin-4(3H)-one => 5-Amino-6-(5'-phosphoribosylamino)uracil. 2,5-Diamino-6-(5-phospho-D-ribosylamino)pyrimidin-4(3H)-one + H2O <=> 5-Amino-6-(5'-phosphoribosylamino)uracil + Ammonia (R03459, EC 3.5.4.26). Catalysed by diaminohydroxyphosphoribosylaminopyrimidine deaminase / 5-amino-6-(5-phosphoribosylamino)uracil reductase: ribD (HME9304_03420).
(3) 5-Amino-6-(5'-phosphoribosylamino)uracil => 5-Amino-6-(5'-phospho-D-ribitylamino)uracil. 5-Amino-6-(5'-phospho-D-ribitylamino)uracil + NADP+ <=> 5-Amino-6-(5'-phosphoribosylamino)uracil + NADPH + H+ (R03458, EC 1.1.1.193). Catalysed by diaminohydroxyphosphoribosylaminopyrimidine deaminase / 5-amino-6-(5-phosphoribosylamino)uracil reductase: ribD.
(4) 5-Amino-6-(5'-phospho-D-ribitylamino)uracil => 5-Amino-6-(1-D-ribitylamino)uracil. Reaction R07280. No gene is listed for this step.
(5) New starting compound: D-Ribulose 5-phosphate => L-3,4-Dihydroxybutan-2-one 4-phosphate. D-Ribulose 5-phosphate <=> L-3,4-Dihydroxybutan-2-one 4-phosphate + Formate (R07281, EC 4.1.99.12). Catalysed by 3,4-dihydroxy 2-butanone 4-phosphate synthase / GTP cyclohydrolase II: HME9304_03324.
(6) 5-Amino-6-(1-D-ribitylamino)uracil + L-3,4-Dihydroxybutan-2-one 4-phosphate => 6,7-Dimethyl-8-(D-ribityl)lumazine. 5-Amino-6-(1-D-ribitylamino)uracil + L-3,4-Dihydroxybutan-2-one 4-phosphate <=> 6,7-Dimethyl-8-(D-ribityl)lumazine + 2 H2O + Orthophosphate (R04457, EC 2.5.1.78). Catalysed by 6,7-dimethyl-8-ribityllumazine synthase: ribH (HME9304_00311).
(7) 6,7-Dimethyl-8-(D-ribityl)lumazine => Riboflavin. 2 6,7-Dimethyl-8-(D-ribityl)lumazine <=> Riboflavin + 5-Amino-6-(1-D-ribitylamino)uracil (R00066, EC 2.5.1.9). Catalysed by riboflavin synthase: ribE (HME9304_01459).
(8) Riboflavin => FMN. ATP + Riboflavin <=> ADP + FMN (R00549, EC 2.7.1.26). Catalysed by riboflavin kinase / FMN adenylyltransferase: ribF (HME9304_01913).
(9) FMN => FAD. ATP + FMN <=> Diphosphate + FAD (R00161, EC 2.7.7.2). Catalysed by riboflavin kinase / FMN adenylyltransferase: ribF.

Pimeloyl-ACP biosynthesis, BioC-BioH pathway, malonyl-ACP => pimeloyl-ACP (module M00572, partly present):
(1) Malonyl-[acyl-carrier protein] => Malonyl-[acp] methyl ester. Reaction R09543. No gene is listed for this step.
(2) Malonyl-[acp] methyl ester => 3-Ketoglutaryl-[acp] methyl ester. Malonyl-[acp] methyl ester + Malonyl-[acyl-carrier protein] <=> 3-Ketoglutaryl-[acp] methyl ester + CO2 + Acyl-carrier protein (R10115, EC 2.3.1.179). Catalysed by 3-oxoacyl-[acyl-carrier-protein] synthase II: HME9304_01349, fabB (HME9304_03189).
(3) 3-Ketoglutaryl-[acp] methyl ester => 3-Hydroxyglutaryl-[acp] methyl ester. 3-Ketoglutaryl-[acp] methyl ester + NADPH + H+ <=> 3-Hydroxyglutaryl-[acp] methyl ester + NADP+ (R10116, EC 1.1.1.100). Catalysed by 3-oxoacyl-[acyl-carrier protein] reductase: HME9304_00828, HME9304_01759, HME9304_03070.
(4) 3-Hydroxyglutaryl-[acp] methyl ester => Enoylglutaryl-[acp] methyl ester. 3-Hydroxyglutaryl-[acp] methyl ester <=> Enoylglutaryl-[acp] methyl ester + H2O (R10117, EC 4.2.1.59). Catalysed by 3-hydroxyacyl-[acyl-carrier-protein] dehydratase: fabZ (HME9304_03190).
(5) Enoylglutaryl-[acp] methyl ester => Glutaryl-[acp] methyl ester. Enoylglutaryl-[acp] methyl ester + NADPH + H+ <=> Glutaryl-[acp] methyl ester + NADP+ (R10118, EC 1.3.1.10). Catalysed by enoyl-[acyl-carrier protein] reductase I: HME9304_03404.
(6) Glutaryl-[acp] methyl ester => 3-Ketopimeloyl-[acp] methyl ester. Glutaryl-[acp] methyl ester + Malonyl-[acyl-carrier protein] <=> 3-Ketopimeloyl-[acp] methyl ester + CO2 + Acyl-carrier protein (R10119, EC 2.3.1.179). Catalysed by 3-oxoacyl-[acyl-carrier-protein] synthase II: HME9304_01349, fabB.
(7) 3-Ketopimeloyl-[acp] methyl ester => 3-Hydroxypimeloyl-[acp] methyl ester. 3-Ketopimeloyl-[acp] methyl ester + NADPH + H+ <=> 3-Hydroxypimeloyl-[acp] methyl ester + NADP+ (R10120, EC 1.1.1.100). Catalysed by 3-oxoacyl-[acyl-carrier protein] reductase: HME9304_00828, HME9304_01759, HME9304_03070.
(8) 3-Hydroxypimeloyl-[acp] methyl ester => Enoylpimeloyl-[acp] methyl ester. 3-Hydroxypimeloyl-[acp] methyl ester <=> Enoylpimeloyl-[acp] methyl ester + H2O (R10121, EC 4.2.1.59). Catalysed by 3-hydroxyacyl-[acyl-carrier-protein] dehydratase: fabZ.
(9) Enoylpimeloyl-[acp] methyl ester => Pimeloyl-[acyl-carrier protein] methyl ester. Enoylpimeloyl-[acp] methyl ester + NADPH + H+ <=> Pimeloyl-[acyl-carrier protein] methyl ester + NADP+ (R10122, EC 1.3.1.10). Catalysed by enoyl-[acyl-carrier protein] reductase I: HME9304_03404.
(10) Pimeloyl-[acyl-carrier protein] methyl ester => Pimeloyl-[acyl-carrier protein]. Reaction R09725. No gene is listed for this step.

Tetrahydrofolate biosynthesis, GTP => THF (module M00126, partly present):
(1) GTP => Formamidopyrimidine nucleoside triphosphate. GTP + H2O <=> Formamidopyrimidine nucleoside triphosphate (R00428, EC 3.5.4.16). Catalysed by GTP cyclohydrolase IA: gch1 (HME9304_00553), HME9304_03021.
(2) Formamidopyrimidine nucleoside triphosphate => 2,5-Diaminopyrimidine nucleoside triphosphate. Formamidopyrimidine nucleoside triphosphate + H2O <=> 2,5-Diaminopyrimidine nucleoside triphosphate + Formate (R05046, EC 3.5.4.16). Catalysed by GTP cyclohydrolase IA: gch1, HME9304_03021.
(3) 2,5-Diaminopyrimidine nucleoside triphosphate <=> 2,5-Diamino-6-(5'-triphosphoryl-3',4'-trihydroxy-2'-oxopentyl)-amino-4-oxopyrimidine (R05048, EC 3.5.4.16). Catalysed by GTP cyclohydrolase IA: gch1, HME9304_03021.
(4) 2,5-Diamino-6-(5'-triphosphoryl-3',4'-trihydroxy-2'-oxopentyl)-amino-4-oxopyrimidine => 7,8-Dihydroneopterin 3'-triphosphate. 7,8-Dihydroneopterin 3'-triphosphate + H2O <=> 2,5-Diamino-6-(5'-triphosphoryl-3',4'-trihydroxy-2'-oxopentyl)-amino-4-oxopyrimidine (R04639, EC 3.5.4.16). Catalysed by GTP cyclohydrolase IA: gch1, HME9304_03021.
(5) 7,8-Dihydroneopterin 3'-triphosphate => Dihydroneopterin phosphate. Reaction R04638. No gene is listed for this step.
(6) Dihydroneopterin phosphate => 7,8-Dihydroneopterin. Reaction R04621. No gene is listed for this step.
* Alternative to steps 5-6: 7,8-Dihydroneopterin 3'-triphosphate => 7,8-Dihydroneopterin. 7,8-Dihydroneopterin 3'-triphosphate + 3 H2O <=> 7,8-Dihydroneopterin + 3 Orthophosphate (R04620, EC 3.1.3.1). Catalysed by alkaline phosphatase D: phoD (HME9304_00317).
(7) 7,8-Dihydroneopterin => 6-(Hydroxymethyl)-7,8-dihydropterin. 7,8-Dihydroneopterin <=> Glycolaldehyde + 6-(Hydroxymethyl)-7,8-dihydropterin (R03504, EC 4.1.2.25). Catalysed by 7,8-dihydroneopterin aldolase/epimerase/oxygenase: folB (HME9304_01506).
(8) 6-(Hydroxymethyl)-7,8-dihydropterin => 6-Hydroxymethyl-7,8-dihydropterin diphosphate. Reaction R03503. No gene is listed for this step.
(9) From the product of step 7: 6-(Hydroxymethyl)-7,8-dihydropterin => Dihydropteroate. 6-(Hydroxymethyl)-7,8-dihydropterin + 4-Aminobenzoate <=> Dihydropteroate + H2O (R03066, EC 2.5.1.15). Catalysed by dihydropteroate synthase: folP (HME9304_00532).
(10) From the product of step 8: 6-Hydroxymethyl-7,8-dihydropterin diphosphate => Dihydropteroate. 6-Hydroxymethyl-7,8-dihydropterin diphosphate + 4-Aminobenzoate <=> Diphosphate + Dihydropteroate (R03067, EC 2.5.1.15). Catalysed by dihydropteroate synthase: folP.
(11) Dihydropteroate => Dihydrofolate. ATP + Dihydropteroate + L-Glutamate <=> ADP + Orthophosphate + Dihydrofolate (R02237, EC 6.3.2.12, 6.3.2.17). Catalysed by dihydrofolate synthase / folylpolyglutamate synthase: folC (HME9304_00880).
(12) Dihydrofolate <=> Tetrahydrofolate. Tetrahydrofolate + NAD+ <=> Dihydrofolate + NADH + H+ (R00936, EC 1.5.1.3). Catalysed by dihydrofolate reductase: folA (HME9304_02213). Alternatively: Tetrahydrofolate + NADP+ <=> Dihydrofolate + NADPH + H+ (R00939, EC 1.5.1.3). Catalysed by dihydrofolate reductase: folA.

Menaquinone biosynthesis, chorismate (+ polyprenyl-PP) => menaquinol (module M00116, partly present):
(1) Chorismate <=> Isochorismate. Reaction R01717. No gene is listed for this step.
(2) Isochorismate => 2-Succinyl-5-enolpyruvyl-6-hydroxy-3-cyclohexene-1-carboxylate. Isochorismate + 2-Oxoglutarate <=> 2-Succinyl-5-enolpyruvyl-6-hydroxy-3-cyclohexene-1-carboxylate + CO2 (R08165, EC 2.2.1.9). Catalysed by 2-succinyl-5-enolpyruvyl-6-hydroxy-3-cyclohexene-1-carboxylate synthase: menD (HME9304_02952).
(3) 2-Succinyl-5-enolpyruvyl-6-hydroxy-3-cyclohexene-1-carboxylate => (1R,6R)-6-Hydroxy-2-succinylcyclohexa-2,4-diene-1-carboxylate. Reaction R08166. No gene is listed for this step.
(4) (1R,6R)-6-Hydroxy-2-succinylcyclohexa-2,4-diene-1-carboxylate => 2-Succinylbenzoate. 2-Succinylbenzoate + H2O <=> (1R,6R)-6-Hydroxy-2-succinylcyclohexa-2,4-diene-1-carboxylate (R04031, EC 4.2.1.113). Catalysed by o-succinylbenzoate synthase: menC (HME9304_02959).
(5) 2-Succinylbenzoate => 2-Succinylbenzoyl-CoA. ATP + 2-Succinylbenzoate + CoA <=> AMP + Diphosphate + 2-Succinylbenzoyl-CoA (R04030, EC 6.2.1.26). Catalysed by o-succinylbenzoate---CoA ligase: menE (HME9304_02961).
(6) 2-Succinylbenzoyl-CoA => 1,4-Dihydroxy-2-naphthoyl-CoA. 2-Succinylbenzoyl-CoA <=> 1,4-Dihydroxy-2-naphthoyl-CoA + H2O (R07263, EC 4.1.3.36). Catalysed by naphthoate synthase: menB (HME9304_03107).
(7) 1,4-Dihydroxy-2-naphthoyl-CoA => 1,4-Dihydroxy-2-naphthoate. 1,4-Dihydroxy-2-naphthoyl-CoA + H2O <=> 1,4-Dihydroxy-2-naphthoate + CoA (R07262, EC 3.1.2.28). Catalysed by 1,4-dihydroxy-2-naphthoyl-CoA hydrolase: menI (HME9304_02950).
(8) 1,4-Dihydroxy-2-naphthoate + all-trans-Polyprenyl diphosphate => Demethylmenaquinol. all-trans-Polyprenyl diphosphate + 1,4-Dihydroxy-2-naphthoate <=> Demethylmenaquinol + Diphosphate + CO2 (R10757, EC 2.5.1.74). Catalysed by 1,4-dihydroxy-2-naphthoate polyprenyltransferase: menA (HME9304_02956).
(9) Demethylmenaquinol => Menaquinol. Demethylmenaquinol + S-Adenosyl-L-methionine <=> Menaquinol + S-Adenosyl-L-homocysteine (R09736, EC 2.1.1.163). Catalysed by demethylmenaquinone methyltransferase / 2-methoxy-6-polyprenyl-1,4-benzoquinol methylase: ubiE (HME9304_02342).

Siroheme biosynthesis, glutamyl-tRNA => siroheme (module M00846, partly present):
(1) L-Glutamyl-tRNA(Glu) => (S)-4-Amino-5-oxopentanoate. Reaction R04109 (hemA), as in step 2 of module M00121.
(2) (S)-4-Amino-5-oxopentanoate => 5-Aminolevulinate. Reaction R02272 (hemL), as in step 3 of module M00121.
(3) 5-Aminolevulinate => Porphobilinogen. Reaction R00036 (hemB), as in step 4 of module M00121.
(4) Porphobilinogen => Hydroxymethylbilane. Reaction R00084 (hemC), as in step 5 of module M00121.
(5) Hydroxymethylbilane => Uroporphyrinogen III. Reaction R03165 (hemD, HME9304_01665), as in step 6 of module M00121.
(6) Uroporphyrinogen III => Precorrin 2. 2 S-Adenosyl-L-methionine + Uroporphyrinogen III <=> 2 S-Adenosyl-L-homocysteine + Precorrin 2 (R03194, EC 2.1.1.107). Catalysed by uroporphyrin-III C-methyltransferase: cobA (HME9304_02255).
(7) Precorrin 2 => Sirohydrochlorin. Precorrin 2 + NAD+ <=> Sirohydrochlorin + NADH + H+ (R03947, EC 1.3.1.76). Catalysed by precorrin-2 dehydrogenase: met8 (HME9304_02256).
(8) Sirohydrochlorin => Siroheme. Reaction R02864. No gene is listed for this step.

NAD biosynthesis, tryptophan => quinolinate => NAD (module M00912, partly present):
(1) L-Tryptophan => L-Formylkynurenine. L-Tryptophan + Oxygen <=> L-Formylkynurenine (R00678, EC 1.13.11.11). Catalysed by tryptophan 2,3-dioxygenase: tdo2 (HME9304_01261).
(2) L-Formylkynurenine => L-Kynurenine. Reaction R01959. No gene is listed for this step.
(3) L-Kynurenine => 3-Hydroxy-L-kynurenine. L-Kynurenine + Oxygen + NADPH + H+ <=> 3-Hydroxy-L-kynurenine + NADP+ + H2O (R01960, EC 1.14.13.9). Catalysed by kynurenine 3-monooxygenase: HME9304_02397.
(4) 3-Hydroxy-L-kynurenine => 3-Hydroxyanthranilate. 3-Hydroxy-L-kynurenine + H2O <=> 3-Hydroxyanthranilate + L-Alanine (R02668, EC 3.7.1.3). Catalysed by kynureninase: kynU (HME9304_02388).
(5) 3-Hydroxyanthranilate => 2-Amino-3-carboxymuconate semialdehyde. 3-Hydroxyanthranilate + Oxygen <=> 2-Amino-3-carboxymuconate semialdehyde (R02665, EC 1.13.11.6). Catalysed by 3-hydroxyanthranilate 3,4-dioxygenase: haaO (HME9304_01310).
(6) 2-Amino-3-carboxymuconate semialdehyde => Quinolinate. Quinolinate + H2O <=> 2-Amino-3-carboxymuconate semialdehyde (R04293). Non-enzymatic.
(7) Quinolinate => Nicotinate D-ribonucleotide. Nicotinate D-ribonucleotide + Diphosphate + CO2 <=> Quinolinate + 5-Phospho-alpha-D-ribose 1-diphosphate (R03348, EC 2.4.2.19). Catalysed by nicotinate-nucleotide pyrophosphorylase (carboxylating): nadC (HME9304_00041).
(8) Nicotinate D-ribonucleotide => Deamino-NAD+. ATP + Nicotinate D-ribonucleotide <=> Diphosphate + Deamino-NAD+ (R03005, EC 2.7.7.18). Catalysed by nicotinate-nucleotide adenylyltransferase: nadD (HME9304_01726).
(9) Deamino-NAD+ => NAD+. ATP + Deamino-NAD+ + Ammonia <=> AMP + Diphosphate + NAD+ (R00189, EC 6.3.1.5). Catalysed by NAD+ synthase: nadE (HME9304_02288).

De novo pyrimidine biosynthesis, glutamine (+ PRPP) => UMP (module M00051, partly present):
(1) L-Glutamine => Carbamoyl phosphate. 2 ATP + L-Glutamine + HCO3- + H2O <=> 2 ADP + Orthophosphate + L-Glutamate + Carbamoyl phosphate (R00575, EC 6.3.5.5). Catalysed by carbamoyl-phosphate synthase large subunit: carB (HME9304_00075); carbamoyl-phosphate synthase small subunit: carA (HME9304_00776).
(2) Carbamoyl phosphate => N-Carbamoyl-L-aspartate. Carbamoyl phosphate + L-Aspartate <=> Orthophosphate + N-Carbamoyl-L-aspartate (R01397, EC 2.1.3.2). Catalysed by aspartate carbamoyltransferase catalytic subunit: pyrB (HME9304_02695).
(3) N-Carbamoyl-L-aspartate => (S)-Dihydroorotate. (S)-Dihydroorotate + H2O <=> N-Carbamoyl-L-aspartate (R01993, EC 3.5.2.3). Catalysed by dihydroorotase: ura4 (HME9304_01107), HME9304_03009.
(4) (S)-Dihydroorotate => Orotate. (S)-Dihydroorotate + Quinone <=> Orotate + Hydroquinone (R01868, EC 1.3.5.2). Catalysed by dihydroorotate dehydrogenase: pyrD (HME9304_00424).
(5) Orotate + 5-Phospho-alpha-D-ribose 1-diphosphate => Orotidine 5'-phosphate. Orotidine 5'-phosphate + Diphosphate <=> Orotate + 5-Phospho-alpha-D-ribose 1-diphosphate (R01870, EC 2.4.2.10). Catalysed by orotate phosphoribosyltransferase: pyrE (HME9304_02430).
(6) Orotidine 5'-phosphate => UMP. Orotidine 5'-phosphate <=> UMP + CO2 (R00965, EC 4.1.1.23). Catalysed by orotidine-5'-phosphate decarboxylase: pyrF (HME9304_00475).

Pantothenate biosynthesis, valine/L-aspartate => pantothenate (module M00119, partly present):
(1) L-Valine <=> 3-Methyl-2-oxobutanoic acid. L-Valine + 2-Oxoglutarate <=> 3-Methyl-2-oxobutanoic acid + L-Glutamate (R01214, EC 2.6.1.42). Catalysed by branched-chain amino acid aminotransferase: ilvE (HME9304_00455), HME9304_02910.
(2) 3-Methyl-2-oxobutanoic acid => 2-Dehydropantoate. 5,10-Methylenetetrahydrofolate + 3-Methyl-2-oxobutanoic acid + H2O <=> Tetrahydrofolate + 2-Dehydropantoate (R01226, EC 2.1.2.11). Catalysed by 3-methyl-2-oxobutanoate hydroxymethyltransferase: panB (HME9304_03355).
(3) 2-Dehydropantoate => (R)-Pantoate. Reaction R02472. No gene is listed for this step.
(4) New starting compound: L-Aspartate => beta-Alanine. L-Aspartate <=> beta-Alanine + CO2 (R00489, EC 4.1.1.11). Catalysed by aspartate 1-decarboxylase: panD (HME9304_01206).
(5) (R)-Pantoate + beta-Alanine => Pantothenate. ATP + (R)-Pantoate + beta-Alanine <=> AMP + Diphosphate + Pantothenate (R02473, EC 6.3.2.1). Catalysed by pantoate--beta-alanine ligase: panC (HME9304_01205).

Molybdenum cofactor biosynthesis, GTP => molybdenum cofactor (module M00880, partly present):
(1) GTP => (8S)-3',8-Cyclo-7,8-dihydroguanosine 5'-triphosphate. GTP + S-Adenosyl-L-methionine + Reduced acceptor <=> (8S)-3',8-Cyclo-7,8-dihydroguanosine 5'-triphosphate + 5'-Deoxyadenosine + L-Methionine + Acceptor (R09394, EC 4.1.99.22). Catalysed by GTP 3',8-cyclase: HME9304_03118.
(2) (8S)-3',8-Cyclo-7,8-dihydroguanosine 5'-triphosphate => Precursor Z. (8S)-3',8-Cyclo-7,8-dihydroguanosine 5'-triphosphate + H2O <=> Precursor Z + Diphosphate (R11372, EC 4.6.1.17). Catalysed by cyclic pyranopterin monophosphate synthase: moaC (HME9304_01844).
(3) Precursor Z => Molybdopterin. Precursor Z + 2 Thiocarboxy-[sulfur-carrier protein] <=> Molybdopterin + 2 Sulfur-carrier protein (R09395, EC 2.8.1.12). Catalysed by molybdopterin synthase catalytic subunit: moaE (HME9304_01843).
(4) Molybdopterin => Adenylated molybdopterin. Reaction R09726. No gene is listed for this step.
(5) Adenylated molybdopterin => Molybdoenzyme molybdenum cofactor. Adenylated molybdopterin + Molybdate <=> Molybdoenzyme molybdenum cofactor + AMP + H2O (R09735, EC 2.10.1.1). Catalysed by molybdopterin molybdotransferase: moeA (HME9304_03121).

Further reactions:
* Thiamin monophosphate => Thiamin diphosphate. ATP + Thiamin monophosphate <=> ADP + Thiamin diphosphate (R00617, EC 2.7.4.16). Catalysed by thiamine-monophosphate kinase: thiL (HME9304_01632).
* 2-Methoxy-6-all-trans-polyprenyl-1,4-benzoquinol => 5-Methoxy-2-methyl-3-(all-trans-polyprenyl)benzene-1,4-diol. S-Adenosyl-L-methionine + 2-Methoxy-6-all-trans-polyprenyl-1,4-benzoquinol <=> S-Adenosyl-L-homocysteine + 5-Methoxy-2-methyl-3-(all-trans-polyprenyl)benzene-1,4-diol (R09737, EC 2.1.1.201). Catalysed by demethylmenaquinone methyltransferase / 2-methoxy-6-polyprenyl-1,4-benzoquinol methylase: ubiE.
* Cob(II)yrinate a,c diamide => Adenosyl cobyrinate a,c diamide. 2 ATP + 2 Cob(II)yrinate a,c diamide + [Reduced NADPH---hemoprotein reductase] <=> 2 Triphosphate + 2 Adenosyl cobyrinate a,c diamide + [Oxidized NADPH---hemoprotein reductase] (R12184, EC 2.5.1.17). Catalysed by cob(I)alamin adenosyltransferase: mmaB (HME9304_00364).
* Coproporphyrin III => Fe-coproporphyrin III. Fe-coproporphyrin III + 2 H+ <=> Coproporphyrin III + Fe2+ (R11329, EC 4.99.1.9). Catalysed by protoporphyrin/coproporphyrin ferrochelatase: hemH.
* D-Fructose 6-phosphate => D-Mannose 6-phosphate. D-Mannose 6-phosphate <=> D-Fructose 6-phosphate (R00772, EC 5.3.1.8). Catalysed by mannose-6-phosphate isomerase: manA (HME9304_02499).
* UDP-glucose => UDP-glucuronate. UDP-glucose + H2O + 2 NAD+ <=> UDP-glucuronate + 2 NADH + 2 H+ (R00286, EC 1.1.1.22). Catalysed by UDPglucose 6-dehydrogenase: ugdH (HME9304_02839).
* beta-D-Glucuronoside => D-Glucuronate. H2O + beta-D-Glucuronoside <=> D-Glucuronate + Alcohol (R01478, EC 3.2.1.31). Catalysed by beta-glucuronidase: HME9304_00653.
* 2-Oxo-3-hydroxy-4-phosphobutanoate <=> O-Phospho-4-hydroxy-L-threonine. O-Phospho-4-hydroxy-L-threonine + 2-Oxoglutarate <=> 2-Oxo-3-hydroxy-4-phosphobutanoate + L-Glutamate (R05085, EC 2.6.1.52). Catalysed by phosphoserine aminotransferase: serC (HME9304_03041).
* 3-Amino-2-oxopropyl phosphate => Pyridoxine phosphate. 3-Amino-2-oxopropyl phosphate + 1-Deoxy-D-xylulose 5-phosphate <=> Pyridoxine phosphate + Orthophosphate + 2 H2O (R05838, EC 2.6.99.2). Catalysed by pyridoxine 5-phosphate synthase: pdxJ (HME9304_02204).
* Pyridoxine phosphate => Pyridoxal phosphate. Pyridoxine phosphate + Oxygen <=> Hydrogen peroxide + Pyridoxal phosphate (R00278, EC 1.4.3.5). Catalysed by pyridoxamine 5'-phosphate oxidase: pdxH (HME9304_02698).
* 3-Aminopropanal => beta-Alanine. 3-Aminopropanal + NAD+ + H2O <=> beta-Alanine + NADH + H+ (R00904, EC 1.2.1.3). Catalysed by aldehyde dehydrogenase (NAD+): feaB (HME9304_02574).
* 8-Amino-7-(carboxyamino)nonanoate => Dethiobiotin. 8-Amino-7-(carboxyamino)nonanoate + ATP <=> Dethiobiotin + ADP + Orthophosphate (R12934, EC 6.3.3.3). Catalysed by dethiobiotin synthetase: bioD.
* gamma-L-Glutamyl-L-cysteine => Glutathione. ATP + gamma-L-Glutamyl-L-cysteine + Glycine <=> ADP + Orthophosphate + Glutathione (R00497, EC 6.3.2.3). Catalysed by glutathione synthase: gshB (HME9304_03236).
* 2-Methyl-6-solanyl-1,4-benzoquinol => Plastoquinol-9. S-Adenosyl-L-methionine + 2-Methyl-6-solanyl-1,4-benzoquinol <=> S-Adenosyl-L-homocysteine + Plastoquinol-9 (R10709, EC 2.1.1.295). Catalysed by MPBQ/MSBQ methyltransferase: HME9304_00844.
* Chorismate => 4-Amino-4-deoxychorismate. Chorismate + L-Glutamine <=> 4-Amino-4-deoxychorismate + L-Glutamate (R01716, EC 2.6.1.85). Catalysed by para-aminobenzoate synthetase component I: pabB (HME9304_03311).
* 2-Methyl-6-phytylquinol => 2,3-Dimethyl-5-phytylquinol. 2-Methyl-6-phytylquinol + S-Adenosyl-L-methionine <=> 2,3-Dimethyl-5-phytylquinol + S-Adenosyl-L-homocysteine (R07501, EC 2.1.1.295). Catalysed by MPBQ/MSBQ methyltransferase: HME9304_00844.
* Heme => Heme O. Heme + H2O + trans,trans-Farnesyl diphosphate <=> Heme O + Diphosphate (R07411, EC 2.5.1.141). Catalysed by heme o synthase: cyoE (HME9304_02139).
* Heme O => Heme A. Heme O + H2O + 2 Acceptor <=> Heme A + 2 Reduced acceptor (R07412, EC 1.17.99.9). Catalysed by heme a synthase: HME9304_00404.
* GTP => 7,8-Dihydroneopterin 3'-triphosphate. GTP + H2O <=> 7,8-Dihydroneopterin 3'-triphosphate + Formate (R00424, EC 3.5.4.16). Catalysed by GTP cyclohydrolase IA: gch1, HME9304_03021.
* 7,8-Dihydroneopterin 3'-triphosphate => 6-Pyruvoyltetrahydropterin. 7,8-Dihydroneopterin 3'-triphosphate <=> 6-Pyruvoyltetrahydropterin + Triphosphate (R04286, EC 4.2.3.12). Catalysed by 6-pyruvoyltetrahydropterin/6-carboxytetrahydropterin synthase: queD (HME9304_00870), HME9304_02498.
* NAD+ => NADP+. ATP + NAD+ <=> ADP + NADP+ (R00104, EC 2.7.1.23). Catalysed by NAD+ kinase: ppnK (HME9304_02206).
* Dihydrofolate <=> Folate. Dihydrofolate + NAD+ <=> Folate + NADH + H+ (R02235, EC 1.5.1.3). Catalysed by dihydrofolate reductase: folA.
* Folate => Tetrahydrofolate. Tetrahydrofolate + 2 NAD+ <=> Folate + 2 NADH + 2 H+ (R00937, EC 1.5.1.3). Catalysed by dihydrofolate reductase: folA.
* Tetrahydrofolate <=> THF-L-glutamate. ATP + Tetrahydrofolate + L-Glutamate <=> ADP + Orthophosphate + THF-L-glutamate (R00942, EC 6.3.2.17). Catalysed by dihydrofolate synthase / folylpolyglutamate synthase: folC.
* Folate => Tetrahydrofolate. Tetrahydrofolate + 2 NADP+ <=> Folate + 2 NADPH + 2 H+ (R00940, EC 1.5.1.3). Catalysed by dihydrofolate reductase: folA.
* Dihydrofolate <=> Folate. Dihydrofolate + NADP+ <=> Folate + NADPH + H+ (R02236, EC 1.5.1.3). Catalysed by dihydrofolate reductase: folA.
* UDP-glucuronate <=> UDP-D-galacturonate (R01385, EC 5.1.3.6). Catalysed by UDP-glucuronate 4-epimerase: HME9304_02841.
* Enzyme N6-(dihydrolipoyl)lysine <=> Enzyme N6-(lipoyl)lysine. Enzyme N6-(dihydrolipoyl)lysine + NAD+ <=> Enzyme N6-(lipoyl)lysine + NADH + H+ (R07618, EC 1.8.1.4). Catalysed by dihydrolipoyl dehydrogenase: HME9304_02676, pdhD (HME9304_03314).
* L-Methionine => S-Adenosyl-L-methionine. Orthophosphate + Diphosphate + S-Adenosyl-L-methionine <=> ATP + L-Methionine + H2O (R00177, EC 2.5.1.6). Catalysed by S-adenosylmethionine synthetase: metK (HME9304_02240).
* Cob(I)alamin => Cobamide coenzyme. ATP + Cob(I)alamin <=> Triphosphate + Cobamide coenzyme (R01492, EC 2.5.1.17). Catalysed by cob(I)alamin adenosyltransferase: mmaB.
* 3-(4-Hydroxyphenyl)pyruvate => Homogentisate. 3-(4-Hydroxyphenyl)pyruvate + Oxygen <=> Homogentisate + CO2 (R02521, EC 1.13.11.27). Catalysed by 4-hydroxyphenylpyruvate dioxygenase: hppD (HME9304_02093).
* L-Cysteine => [Enzyme]-S-sulfanylcysteine. [Enzyme]-cysteine + L-Cysteine <=> [Enzyme]-S-sulfanylcysteine + L-Alanine (R07460, EC 2.8.1.7). Catalysed by cysteine desulfurase: iscS (HME9304_00347).
* 7,8-Dihydrobiopterin => Tetrahydrobiopterin. Tetrahydrobiopterin + NADP+ <=> 7,8-Dihydrobiopterin + NADPH + H+ (R11765, EC 1.5.1.3). Catalysed by dihydrofolate reductase: folA.
* THF-polyglutamate <=> THF-polyglutamate. ATP + THF-polyglutamate(n) + L-Glutamate <=> ADP + Orthophosphate + THF-polyglutamate(n+1) (R04241, EC 6.3.2.17). Catalysed by dihydrofolate synthase / folylpolyglutamate synthase: folC.

Modules complete in this genome:
* Adenine ribonucleotide biosynthesis, IMP => ADP,ATP (M00049)
* Pyrimidine ribonucleotide biosynthesis, UMP => UDP/UTP,CDP/CTP (M00052)
* C1-unit interconversion, prokaryotes (M00140)
* Coenzyme A biosynthesis, pantothenate => CoA (M00120)
* Heme biosynthesis, plants and bacteria, glutamate => heme (M00121)
* Biotin biosynthesis, pimeloyl-ACP/CoA => biotin (M00123)
* Lipoic acid biosynthesis, plants and bacteria, octanoyl-ACP => dihydrolipoyl-E2/H (M00881)
